Path2Models BMID000000142465: Aminoacyl-tRNA biosynthesis
Organism: Nocardiopsis alba (strain ATCC BAA-2165 / BE74)
23 reactions and 28 genes.
The model assigns no subsystems; reactions are grouped by the KEGG pathway of their KEGG reaction, so a group may be only a fragment of its pathway. Arrows are two-way because the pipeline did not curate directions.

- (6S)-5,6,7,8-tetrahydrofolate + N-formylmethionyl-tRNA(fMet) <=> 10-formyltetrahydrofolate(2-) + Met-tRNA(Met) in the intracellular. 10-Formyltetrahydrofolate:L-methionyl-tRNA N-formyltransferase (EC 2.1.2.9), encoded by B005_3759 or B005_4104.
- H(+) + diphosphate(3-) + AMP + Met-tRNA(Met) <=> ATP + L-methionine zwitterion + tRNA(Met) in the intracellular. L-Methionine:tRNAMet ligase (AMP-forming) (EC 6.1.1.10), encoded by B005_1248.
- H(+) + ATP + L-cysteine zwitterion + tRNA(Cys) <=> diphosphate(3-) + AMP + L-cysteinyl-tRNA(Cys) in the intracellular. L-Cysteine:tRNA(Cys) ligase (AMP-forming) (EC 6.1.1.16), encoded by B005_1498.
- ATP + L-glutamate + tRNA(Glu) <=> diphosphate(3-) + AMP + L-glutamyl-tRNA(Glu) in the intracellular. L-glutamate:tRNA(Glu) ligase (AMP-forming) (EC 6.1.1.17, 6.1.1.24), encoded by B005_3017.
- H2O + ATP + L-glutamine zwitterion + L-glutamyl-tRNA(Glu) <=> 2 H(+) + ADP + L-glutamate + Gln-tRNA(Gln) + phosphate in the intracellular. Glu-tRNA(Gln):L-glutamine amido-ligase(ADP-forming) (EC 6.3.5.7), encoded by B005_2079 or B005_2988 or B005_2989 or B005_2994 or B005_4424.
- H2O + ATP + L-glutamine zwitterion + L-aspartyl-tRNA(Asn) <=> 2 H(+) + ADP + L-glutamate + Asn-tRNA(Asn) + phosphate in the intracellular. Asp-tRNA(Asn):L-glutamine amido-ligase (ADP-forming) (EC 6.3.5.6), encoded by B005_2079 or B005_2988 or B005_2989 or B005_2994 or B005_4424.
- H(+) + diphosphate(3-) + AMP + Asn-tRNA(Asn) <=> L-asparagine zwitterion + ATP + tRNA(Asn) in the intracellular. L-Asparagine:tRNA(Asn) ligase (AMP-forming) (EC 6.1.1.22), encoded by B005_1645.
- H(+) + diphosphate(3-) + AMP + L-isoleucyl-tRNA(Ile) <=> L-isoleucine zwitterion + ATP + tRNA(Ile) in the intracellular. L-Isoleucine:tRNA(Ile) ligase (AMP-forming) (EC 6.1.1.5), encoded by B005_3808.
- H(+) + diphosphate(3-) + AMP + L-histidyl-tRNA(His) <=> L-histidine zwitterion + ATP + tRNA(His) in the intracellular. L-Histidine:tRNA(His) ligase (AMP-forming) (EC 6.1.1.21), encoded by B005_0744.
- H(+) + diphosphate(3-) + AMP + L-phenylalanyl-tRNA(Phe) <=> ATP + tRNA(Phe) + L-phenylalanine in the intracellular. L-Phenylalanine:tRNA(Ala) ligase (AMP-forming) (EC 6.1.1.20), encoded by B005_0027 or B005_0028.
- 2 H(+) + diphosphate(3-) + AMP + Arg-tRNA(Arg) <=> ATP + L-argininium(1+) + tRNA(Arg) in the intracellular. L-Arginine:tRNA(Arg) ligase (AMP-forming) (EC 6.1.1.19), encoded by B005_1311 or B005_3189.
- H(+) + diphosphate(3-) + AMP + glycyl-tRNA(Gly) <=> glycine + ATP + tRNA(Gly) in the intracellular. glycine:tRNA(Gly) ligase (AMP-forming) (EC 6.1.1.14), encoded by B005_3645.
- ATP + L-aspartate(1-) + tRNA(Asp) <=> diphosphate(3-) + AMP + L-aspartyl-tRNA(Asn) in the intracellular. L-Aspartate:tRNA(Asp) ligase (AMP-forming) (EC 6.1.1.12, 6.1.1.23), encoded by B005_0047.
- H(+) + diphosphate(3-) + AMP + L-seryl-tRNA(Ser) <=> ATP + L-serine + tRNA(Ser) in the intracellular. L-Serine:tRNA(Ser) ligase (AMP-forming) (EC 6.1.1.11), encoded by B005_1890.
- H(+) + ATP + L-serine + tRNA(Sec) <=> diphosphate(3-) + AMP + L-seryl-tRNA(Sec) in the intracellular. L-serine:tRNASec ligase (AMP-forming) (EC 6.1.1.11), encoded by B005_1890.
- H(+) + diphosphate(3-) + AMP + L-valyl-tRNA(Val) <=> L-valine zwitterion + ATP + tRNA(Val) in the intracellular. L-Valine:tRNAVal ligase (AMP-forming) (EC 6.1.1.9), encoded by B005_5426.
- H(+) + diphosphate(3-) + AMP + Ala-tRNA(Ala) <=> ATP + L-alanine zwitterion + tRNA(Ala) in the intracellular. L-Alanine:tRNA(Ala) ligase (AMP-forming) (EC 6.1.1.7), encoded by B005_0039.
- H(+) + ATP + L-lysinium(1+) + MNXM95609 <=> diphosphate(3-) + AMP + L-lysyl-tRNA(Lys) in the intracellular. L-Lysine:tRNALys ligase (AMP-forming) (EC 6.1.1.6), encoded by B005_2571.
- H(+) + diphosphate(3-) + AMP + Leu-tRNA(Leu) <=> L-leucine zwitterion + ATP + tRNA(Leu) in the intracellular. L-Leucine:tRNA(Leu) ligase (AMP-forming) (EC 6.1.1.4), encoded by B005_0418.
- H(+) + diphosphate(3-) + AMP + L-threonyl-tRNA(Thr) <=> L-threonine zwitterion + ATP + tRNA(Thr) in the intracellular. L-Threonine:tRNA(Thr) ligase (AMP-forming) (EC 6.1.1.3), encoded by B005_0225.
- H(+) + diphosphate(3-) + AMP + L-tryptophyl-tRNA(Trp) <=> ATP + tRNA(Trp) + L-tryptophan zwitterion in the intracellular. L-Tryptophan -tRNA(Trp) ligase (AMP-forming) (EC 6.1.1.2), encoded by B005_3245.
- H(+) + diphosphate(3-) + AMP + L-tyrosyl-tRNA(Tyr) <=> ATP + L-tyrosine zwitterion + tRNA(Tyr) in the intracellular. L-Tyrosine:tRNA(Tyr) ligase (AMP-forming) (EC 6.1.1.1), encoded by B005_0002.
- H(+) + diphosphate(3-) + AMP + L-prolyl-tRNA(Pro) <=> L-proline + ATP + tRNA(Pro) in the intracellular. L-proline:tRNA(Pro) ligase (AMP-forming) (EC 6.1.1.15), encoded by B005_0732.